Cardiolipin Biosynthesis CL(20:4(5Z,8Z,11Z,14Z)/22:5(7Z,10Z,13Z,16Z,19Z)/22:6(4Z,7Z,10Z,13Z,16Z,19Z)/22:6(4Z,7Z,10Z,13Z,16Z,19Z)) (SMP0095261, PW096282)

Organism: Rattus norvegicus
Category: Metabolic

Summary:
Cardiolipin (CL) is an important component of the inner mitochondrial membrane where it constitutes about 20% of the total lipid composition. It is essential for the optimal function of numerous enzymes that are involved in mitochondrial energy metabolism (Wikipedia). Cardiolipin biosynthesis occurs mainly in the mitochondria, but there also exists an alternative synthesis route for CDP-diacylglycerol that takes place in the endoplasmic reticulum. This second route may supplement this pathway. All membrane-localized enzymes are coloured dark green in the image. First, dihydroxyacetone phosphate (or glycerone phosphate) from glycolysis is used by the cytosolic enzyme glycerol-3-phosphate dehydrogenase [NAD(+)] to synthesize sn-glycerol 3-phosphate. Second, the mitochondrial outer membrane enzyme glycerol-3-phosphate acyltransferase esterifies an acyl-group to the sn-1 position of sn-glycerol 3-phosphate to form 1-acyl-sn-glycerol 3-phosphate (lysophosphatidic acid or LPA). Third, the enzyme 1-acyl-sn-glycerol-3-phosphate acyltransferase converts LPA into phosphatidic acid (PA or 1,2-diacyl-sn-glycerol 3-phosphate) by esterifying an acyl-group to the sn-2 position of the glycerol backbone. PA is then transferred to the inner mitochondrial membrane to continue cardiolipin synthesis. Fourth, magnesium-dependent phosphatidate cytidylyltransferase catalyzes the conversion of PA into CDP-diacylglycerol. Fifth, CDP-diacylglycerol--glycerol-3-phosphate 3-phosphatidyltransferase synthesizes phosphatidylglycerophosphate (PGP). Sixth, phosphatidylglycerophosphatase and protein-tyrosine phosphatase dephosphorylates PGP to form phosphatidylglycerol (PG). Last, cardiolipin synthase catalyzes the synthesis of cardiolipin by transferring a phosphatidyl group from a second CDP-diacylglycerol to PG. It requires a divalent metal cation cofactor.

Proteins:
Phosphatidate cytidylyltransferase (Cds2, G3V8W2); Phosphatidylglycerophosphatase and protein-tyrosine phosphatase 1 (Ptpmt1, G3V7B6); CDP-diacylglycerol--glycerol-3-phosphate 3-phosphatidyltransferase (Pgs1, D4A5W8); Cardiolipin synthase (CMP-forming) (Crls1, Q5U2V5); Glycerol-3-phosphate dehydrogenase [NAD(+)] (Gpd1l, D3ZAP9); Glycerol-3-phosphate acyltransferase 2, mitochondrial (Gpat2, D3ZI76); 1-acylglycerol-3-phosphate O-acyltransferase 1

Metabolites:
Arachidonyl-CoA; CDP-DG(20:4(5Z,8Z,11Z,14Z)/22:5(7Z,10Z,13Z,16Z,19Z)); CDP-DG(22:6(4Z,7Z,10Z,13Z,16Z,19Z)/22:6(4Z,7Z,10Z,13Z,16Z,19Z)); CL(20:4(5Z,8Z,11Z,14Z)/22:5(7Z,10Z,13Z,16Z,19Z)/22:6(4Z,7Z,10Z,13Z,16Z,19Z)/22:6(4Z,7Z,10Z,13Z,16Z,19Z)); Clupanodonoyl-CoA; Coenzyme A; Cytidine monophosphate; Cytidine triphosphate; Dihydroxyacetone phosphate; Glycerol 3-phosphate; Hydrogen Ion; LPA(20:4(5Z,8Z,11Z,14Z)/0:0); NAD; NADH; PA(20:4(5Z,8Z,11Z,14Z)/22:5(7Z,10Z,13Z,16Z,19Z)); PG(20:4(5Z,8Z,11Z,14Z)/22:5(7Z,10Z,13Z,16Z,19Z)); PGP(20:4(5Z,8Z,11Z,14Z)/22:5(7Z,10Z,13Z,16Z,19Z)); Phosphate; Pyrophosphate; Water

Reactions:
1. NADH + Dihydroxyacetone phosphate + Hydrogen Ion => NAD + Glycerol 3-phosphate; catalyst: Glycerol-3-phosphate dehydrogenase [NAD(+)], cytoplasmic (Gpd1l)
2. Arachidonyl-CoA + Glycerol 3-phosphate => Coenzyme A + LPA(20:4(5Z,8Z,11Z,14Z)/0:0); catalyst: Glycerol-3-phosphate acyltransferase 2, mitochondrial (Gpat2)
3. Clupanodonoyl-CoA + LPA(20:4(5Z,8Z,11Z,14Z)/0:0) => Coenzyme A + PA(20:4(5Z,8Z,11Z,14Z)/22:5(7Z,10Z,13Z,16Z,19Z)); catalyst: 1-acylglycerol-3-phosphate O-acyltransferase 1
4. Transport: PA(20:4(5Z,8Z,11Z,14Z)/22:5(7Z,10Z,13Z,16Z,19Z)) [Mitochondrial Outer Membrane] => PA(20:4(5Z,8Z,11Z,14Z)/22:5(7Z,10Z,13Z,16Z,19Z)) [Mitochondrial Inner Membrane]
5. Cytidine triphosphate + PA(20:4(5Z,8Z,11Z,14Z)/22:5(7Z,10Z,13Z,16Z,19Z)) => CDP-DG(20:4(5Z,8Z,11Z,14Z)/22:5(7Z,10Z,13Z,16Z,19Z)) + Pyrophosphate; catalyst: Phosphatidate cytidylyltransferase (Cds2); EC 2.7.7.41
6. CDP-DG(20:4(5Z,8Z,11Z,14Z)/22:5(7Z,10Z,13Z,16Z,19Z)) + Glycerol 3-phosphate => Cytidine monophosphate + PGP(20:4(5Z,8Z,11Z,14Z)/22:5(7Z,10Z,13Z,16Z,19Z)); catalyst: CDP-diacylglycerol--glycerol-3-phosphate 3-phosphatidyltransferase (Pgs1); EC 2.7.8.5
7. PGP(20:4(5Z,8Z,11Z,14Z)/22:5(7Z,10Z,13Z,16Z,19Z)) + Water => PG(20:4(5Z,8Z,11Z,14Z)/22:5(7Z,10Z,13Z,16Z,19Z)) + Phosphate; catalyst: Phosphatidylglycerophosphatase and protein-tyrosine phosphatase 1 (Ptpmt1)
8. PG(20:4(5Z,8Z,11Z,14Z)/22:5(7Z,10Z,13Z,16Z,19Z)) + CDP-DG(22:6(4Z,7Z,10Z,13Z,16Z,19Z)/22:6(4Z,7Z,10Z,13Z,16Z,19Z)) => Cytidine monophosphate + CL(20:4(5Z,8Z,11Z,14Z)/22:5(7Z,10Z,13Z,16Z,19Z)/22:6(4Z,7Z,10Z,13Z,16Z,19Z)/22:6(4Z,7Z,10Z,13Z,16Z,19Z)); catalyst: Cardiolipin synthase (CMP-forming) (Crls1)

Linked pathways:
Glycolysis via Dihydroxyacetone phosphate